A KEGG organism pathway
Organism: Staphylococcus aureus subsp. aureus TCH60 (Prokaryotes > Bacteria > Bacilli > Staphylococcus)
The steps and any description are KEGG's general ones. This genome's genes are matched to them by orthology.

[Reactions]
- L-Methionine => S-Adenosyl-L-methionine. Orthophosphate + Diphosphate + S-Adenosyl-L-methionine <=> ATP + L-Methionine + H2O (R00177, EC 2.5.1.6). Catalysed by S-adenosylmethionine synthetase: metK (HMPREF0772_11366).
- 3-Dehydroshikimate => 3,5-Dehydroshikimate. 3-Dehydroshikimate + NADP+ <=> 3,5-Dehydroshikimate + NADPH + H+ (R12885, EC 1.1.1.25). Catalysed by shikimate dehydrogenase: aroE (HMPREF0772_11545).

This pathway is Biosynthesis of various plant secondary metabolites - Staphylococcus aureus subsp. aureus TCH60.
KEGG pathway suq00999
Class: Metabolism > Biosynthesis of other secondary metabolites
